Glyoxylate Metabolism in Achromobacter xylosoxidans
Subsystem of Achromobacter xylosoxidans GCA_001558915.2 (cristalzucsd/Achromobacter_xylosoxidans), a genome-scale metabolic model of Achromobacter xylosoxidans. It holds 5 reactions and 5 genes.
The model file names no subsystems; reactions are grouped by the subsystem or pathway that their identifiers have in BiGG, VMH, KEGG or MetaCyc, so a group may be only a fragment of its pathway.

1. Glycerate kinase, EC 2.7.1.31
   ATP + (R)-Glycerate → H+ + 3-Phospho-D-glycerate + ADP  (cytoplasm)
   Genes: G_AVC43208__46__1 [AVC43208.1]

2. Dehydroglycine Hydratase
   H+ + Dehydroglycine + H2O → Glyoxylate + Ammonium  (cytoplasm)
   Genes: G_AMG43603__46__1 [AMG43603.1]

3. Glyoxalate carboligase, EC 4.1.1.47
   H+ + 2 Glyoxylate → 2-Hydroxy-3-oxopropanoate + CO2  (cytoplasm)
   Genes: G_AMG47920__46__2 [AMG47920.2]

4. Glycolate dehydrogenase (NAD), EC 1.1.1.79, 1.1.1.26, 1.1.1.29
   H+ + Glyoxylate + NADH → Glycolate + NAD+  (cytoplasm)
   Genes: G_AMG48116__46__1 [AMG48116.1] or G_AMG43617__46__1 [AMG43617.1]

5. Glycolate dehydrogenase (NADP), EC 1.1.1.79
   H+ + Glyoxylate + NADPH → Glycolate + NADP+  (cytoplasm)
   Genes: G_AMG48116__46__1 [AMG48116.1] or G_AMG43617__46__1 [AMG43617.1]